iEC1364_W_unique_nar7glu (ivanmm25/FLYCOP_tools): Anaplerotic Reactions
Organism: an organism or community that the file does not name
8 reactions and 10 genes.
The model file names no subsystems; reactions are grouped by the subsystem or pathway that their identifiers have in BiGG, VMH, KEGG or MetaCyc, so a group may be only a fragment of its pathway.

1. Isocitrate lyase (ICL), EC 4.1.3.1
   Isocitrate → Succinate + Glyoxylate  (cytosol)
   Genes: ECW_m4374

2. Malate synthase (MALS), EC 2.3.3.9
   H2O + Acetyl-CoA + Glyoxylate → H+ + CoA + L-Malate  (cytosol)
   Genes: ECW_m4373 or ECW_m3242

3. Malic enzyme (NAD) (ME1), EC 1.1.1.38, 1.1.1.39
   NAD+ + L-Malate → NADH + CO2 + Pyruvate  (cytosol)
   Genes: ECW_m1607

4. Malic enzyme (NADP) (ME2), EC 1.1.1.40
   NADP+ + L-Malate → NADPH + CO2 + Pyruvate  (cytosol)
   Genes: ECW_m2682

5. Inorganic diphosphatase (PPA), EC 3.6.1.1
   H2O + Diphosphate → 2 Phosphate + H+  (cytosol)
   Genes: ECW_m2950 or ECW_m4588 or ECW_m2725

6. Inorganic triphosphatase (PPA2), EC 3.6.1.25
   H2O + Inorganic triphosphate → Phosphate + H+ + Diphosphate  (cytosol)
   Genes: ECW_m2725 or ECW_m2950

7. Phosphoenolpyruvate carboxylase (PPC), EC 4.1.1.31
   H2O + CO2 + Phosphoenolpyruvate → Phosphate + H+ + Oxaloacetate  (cytosol)
   Genes: ECW_m4312

8. Phosphoenolpyruvate carboxykinase (PPCK), EC 4.1.1.49
   ATP + Oxaloacetate → ADP + CO2 + Phosphoenolpyruvate  (cytosol)
   Genes: ECW_m3658

Genes: ECW_m4374, ECW_m4373, ECW_m3242, ECW_m1607, ECW_m2682, ECW_m2950, ECW_m4588, ECW_m2725, ECW_m4312, ECW_m3658